Terpenoid backbone biosynthesis in Streptococcus sp BS35b
Subsystem of AGORA2 Streptococcus sp BS35b, a genome-scale metabolic model of Streptococcus sp BS35b, version 2.01. It holds 4 reactions and 1 gene.

- Farnesyl diphosphate + 3 Isopentenyl diphosphate -> all-trans-Hexaprenyl diphosphate + 3 Diphosphate in the cytosol. Hexaprenyl-pyrophosphate-synthase (EC 2.5.1.83), no gene assigned.
- all-trans-Hexaprenyl diphosphate + Isopentenyl diphosphate -> all-trans-Heptaprenyl diphosphate + Diphosphate in the cytosol. trans-hexaprenyltranstransferase (EC 2.5.1.30), no gene assigned.
- all-trans-Heptaprenyl diphosphate + Isopentenyl diphosphate -> all-trans-Octaprenyl diphosphate + Diphosphate in the cytosol. all-trans-Heptaprenyltransferase (EC 2.5.1.90), no gene assigned.
- 2-C-methyl-D-erythritol 4-phosphate + CTP + H+ -> 4-(cytidine 5-diphospho)-2-C-methyl-D-erythritol + Diphosphate in the cytosol. 2-C-methyl-D-erythritol 4-phosphate cytidylyltransferase (EC 2.7.7.60), encoded by HMPREF1149_RS03510.